One subsystem of Halopseudomonas (zimmermann-kogadeeva-group/Practical_Metabolic_modelling), a genome-scale metabolic model of an organism or community that the file does not name: 195 reactions and 105 genes (part 2 of 2).
The model file names no subsystems; reactions are grouped by the subsystem or pathway that their identifiers have in BiGG, VMH, KEGG or MetaCyc, so a group may be only a fragment of its pathway.

- ATP [cytosol] + H2O [cytosol] + 1,2-didodecanoyl-sn-glycerol 3-phosphate [cytosol] → ADP [cytosol] + H+ [cytosol] + 1,2-didodecanoyl-sn-glycerol 3-phosphate [periplasm] + Phosphate [cytosol]. Phosphatidate transport via ABC system (n-C12:0, periplasm), encoded by FOUD01000012_1_45 or FOUD01000016_1_107. MetaNetX MNXR102304.
- ATP [cytosol] + H2O [cytosol] + 1,2-ditetradecanoyl-sn-glycerol 3-phosphate [cytosol] → ADP [cytosol] + H+ [cytosol] + 1,2-ditetradecanoyl-sn-glycerol 3-phosphate [periplasm] + Phosphate [cytosol]. Phosphatidate transport via ABC system (n-C14:0, periplasm), encoded by FOUD01000016_1_107. MetaNetX MNXR102305.
- ATP [cytosol] + H2O [cytosol] + 1,2-ditetradec-7-enoyl-sn-glycerol 3-phosphate [cytosol] → ADP [cytosol] + H+ [cytosol] + 1,2-ditetradec-7-enoyl-sn-glycerol 3-phosphate [periplasm] + Phosphate [cytosol]. Phosphatidate transport via ABC system (n-C14:1, periplasm), encoded by FOUD01000016_1_107. MetaNetX MNXR102306.
- ATP [cytosol] + H2O [cytosol] + 1,2-dihexadecanoyl-sn-glycerol 3-phosphate [cytosol] → ADP [cytosol] + H+ [cytosol] + 1,2-dihexadecanoyl-sn-glycerol 3-phosphate [periplasm] + Phosphate [cytosol]. Phosphatidate transport via ABC system (n-C16:0, periplasm), encoded by FOUD01000012_1_45 or FOUD01000016_1_107. MetaNetX MNXR102307.
- ATP [cytosol] + H2O [cytosol] + 1,2-dihexadec-9-enoyl-sn-glycerol 3-phosphate [cytosol] → ADP [cytosol] + H+ [cytosol] + 1,2-dihexadec-9-enoyl-sn-glycerol 3-phosphate [periplasm] + Phosphate [cytosol]. Phosphatidate transport via ABC system (n-C16:1, periplasm), encoded by FOUD01000012_1_45 or FOUD01000016_1_107. MetaNetX MNXR102308.
- ATP [cytosol] + H2O [cytosol] + 1,2-dioctadecanoyl-sn-glycerol 3-phosphate [cytosol] → ADP [cytosol] + H+ [cytosol] + 1,2-dioctadecanoyl-sn-glycerol 3-phosphate [periplasm] + Phosphate [cytosol]. Phosphatidate transport via ABC system (n-C18:0, periplasm), encoded by FOUD01000012_1_45 or FOUD01000016_1_107. MetaNetX MNXR102309.
- ATP [cytosol] + H2O [cytosol] + 1,2-dioctadec-11-enoyl-sn-glycerol 3-phosphate [cytosol] → ADP [cytosol] + H+ [cytosol] + 1,2-dioctadec-11-enoyl-sn-glycerol 3-phosphate [periplasm] + Phosphate [cytosol]. Phosphatidate transport via ABC system (n-C18:1, periplasm), encoded by FOUD01000012_1_45 or FOUD01000016_1_107. MetaNetX MNXR102310.
- ATP [cytosol] + H2O [cytosol] + Phosphatidylethanolamine (didodecanoyl, n-C12:0) [cytosol] → ADP [cytosol] + H+ [cytosol] + Phosphatidylethanolamine (didodecanoyl, n-C12:0) [periplasm] + Phosphate [cytosol]. Phosphatidylethanolamine transport via ABC system (n-C12:0, periplasm), encoded by FOUD01000012_1_45 or FOUD01000016_1_107. MetaNetX MNXR102441.
- ATP [cytosol] + H2O [cytosol] + Phosphatidylethanolamine (ditetradecanoyl, n-C14:0) [cytosol] → ADP [cytosol] + H+ [cytosol] + Phosphatidylethanolamine (ditetradecanoyl, n-C14:0) [periplasm] + Phosphate [cytosol]. Phosphatidylethanolamine transport via ABC system (n-C14:0, periplasm), encoded by FOUD01000012_1_45 or FOUD01000016_1_107. MetaNetX MNXR102442.
- ATP [cytosol] + H2O [cytosol] + Phosphatidylethanolamine (ditetradec-7-enoyl, n-C14:1) [cytosol] → ADP [cytosol] + H+ [cytosol] + Phosphatidylethanolamine (ditetradec-7-enoyl, n-C14:1) [periplasm] + Phosphate [cytosol]. Phosphatidylethanolamine transport via ABC system (n-C14:1, periplasm), encoded by FOUD01000012_1_45 or FOUD01000016_1_107. MetaNetX MNXR102443.
- ATP [cytosol] + H2O [cytosol] + Phosphatidylethanolamine (dihexadecanoyl, n-C16:0) [cytosol] → ADP [cytosol] + H+ [cytosol] + Phosphatidylethanolamine (dihexadecanoyl, n-C16:0) [periplasm] + Phosphate [cytosol]. Phosphatidylethanolamine transport via ABC system (n-C16:0, periplasm), encoded by FOUD01000012_1_45 or FOUD01000016_1_107. MetaNetX MNXR102444.
- ATP [cytosol] + H2O [cytosol] + Phosphatidylethanolamine (dihexadec-9enoyl, n-C16:1) [cytosol] → ADP [cytosol] + H+ [cytosol] + Phosphatidylethanolamine (dihexadec-9enoyl, n-C16:1) [periplasm] + Phosphate [cytosol]. Phosphatidylethanolamine transport via ABC system (n-C16:1, periplasm), encoded by FOUD01000012_1_45 or FOUD01000016_1_107. MetaNetX MNXR102445.
- ATP [cytosol] + H2O [cytosol] + Phosphatidylethanolamine (dioctadecanoyl, n-C18:0) [cytosol] → ADP [cytosol] + H+ [cytosol] + Phosphatidylethanolamine (dioctadecanoyl, n-C18:0) [periplasm] + Phosphate [cytosol]. Phosphatidylethanolamine transport via ABC system (n-C18:0, periplasm), encoded by FOUD01000012_1_45 or FOUD01000016_1_107. MetaNetX MNXR102450.
- ATP [cytosol] + H2O [cytosol] + Phosphatidylethanolamine (dioctadec-11-enoyl, n-C18:1) [cytosol] → ADP [cytosol] + H+ [cytosol] + Phosphatidylethanolamine (dioctadec-11-enoyl, n-C18:1) [periplasm] + Phosphate [cytosol]. Phosphatidylethanolamine transport via ABC system (n-C18:1, periplasm), encoded by FOUD01000012_1_45 or FOUD01000016_1_107. MetaNetX MNXR102459.
- ATP [cytosol] + H2O [cytosol] + Phosphatidylglycerol (didodecanoyl, n-C12:0) [cytosol] → ADP [cytosol] + H+ [cytosol] + Phosphatidylglycerol (didodecanoyl, n-C12:0) [periplasm] + Phosphate [cytosol]. Phosphatidylglycerol transport via ABC system (n-C12:0, periplasm), encoded by FOUD01000012_1_45 or FOUD01000016_1_107. MetaNetX MNXR102516.
- ATP [cytosol] + H2O [cytosol] + Phosphatidylglycerol (ditetradecanoyl, n-C14:0) [cytosol] → ADP [cytosol] + H+ [cytosol] + Phosphatidylglycerol (ditetradecanoyl, n-C14:0) [periplasm] + Phosphate [cytosol]. Phosphatidylglycerol transport via ABC system (n-C14:0, periplasm), encoded by FOUD01000012_1_45 or FOUD01000016_1_107. MetaNetX MNXR102517.
- ATP [cytosol] + H2O [cytosol] + Phosphatidylglycerol (ditetradec-7-enoyl, n-C14:1) [cytosol] → ADP [cytosol] + H+ [cytosol] + Phosphatidylglycerol (ditetradec-7-enoyl, n-C14:1) [periplasm] + Phosphate [cytosol]. Phosphatidylglycerol transport via ABC system (n-C14:1, periplasm), encoded by FOUD01000012_1_45 or FOUD01000016_1_107. MetaNetX MNXR102518.
- ATP [cytosol] + H2O [cytosol] + Phosphatidylglycerol (dihexadecanoyl, n-C16:0) [cytosol] → ADP [cytosol] + H+ [cytosol] + Phosphatidylglycerol (dihexadecanoyl, n-C16:0) [periplasm] + Phosphate [cytosol]. Phosphatidylglycerol transport via ABC system (n-C16:0, periplasm), encoded by FOUD01000012_1_45 or FOUD01000016_1_107. MetaNetX MNXR102519.
- ATP [cytosol] + H2O [cytosol] + Phosphatidylglycerol (dihexadec-9-enoyl, n-C16:1) [cytosol] → ADP [cytosol] + H+ [cytosol] + Phosphatidylglycerol (dihexadec-9-enoyl, n-C16:1) [periplasm] + Phosphate [cytosol]. Phosphatidylglycerol transport via ABC system (n-C16:1, periplasm), encoded by FOUD01000012_1_45 or FOUD01000016_1_107. MetaNetX MNXR102520.
- ATP [cytosol] + H2O [cytosol] + Phosphatidylglycerol (dioctadecanoyl, n-C18:0) [cytosol] → ADP [cytosol] + H+ [cytosol] + Phosphatidylglycerol (dioctadecanoyl, n-C18:0) [periplasm] + Phosphate [cytosol]. Phosphatidylglycerol transport via ABC system (n-C18:0, periplasm), encoded by FOUD01000012_1_45 or FOUD01000016_1_107. MetaNetX MNXR102521.
- ATP [cytosol] + H2O [cytosol] + Phosphatidylglycerol (dioctadec-11-enoyl, n-C18:1) [cytosol] → ADP [cytosol] + H+ [cytosol] + Phosphatidylglycerol (dioctadec-11-enoyl, n-C18:1) [periplasm] + Phosphate [cytosol]. Phosphatidylglycerol transport via ABC system (n-C18:1, periplasm), encoded by FOUD01000012_1_45 or FOUD01000016_1_107. MetaNetX MNXR102524.
- ATP [cytosol] + H2O [cytosol] + Phosphatidylglycerophosphate (didodecanoyl, n-C12:0) [cytosol] → ADP [cytosol] + H+ [cytosol] + Phosphatidylglycerophosphate (didodecanoyl, n-C12:0) [periplasm] + Phosphate [cytosol]. Phosphatidylglycerophosphate transport via ABC system (n-C12:0, periplasm), encoded by FOUD01000012_1_45 or FOUD01000016_1_107. MetaNetX MNXR102550.
- ATP [cytosol] + H2O [cytosol] + Phosphatidylglycerophosphate (ditetradecanoyl, n-C14:0) [cytosol] → ADP [cytosol] + H+ [cytosol] + Phosphatidylglycerophosphate (ditetradecanoyl, n-C14:0) [periplasm] + Phosphate [cytosol]. Phosphatidylglycerophosphate transport via ABC system (n-C14:0, periplasm), encoded by FOUD01000012_1_45 or FOUD01000016_1_107. MetaNetX MNXR102551.
- ATP [cytosol] + H2O [cytosol] + Phosphatidylglycerophosphate (ditetradec-7-enoyl, n-C14:1) [cytosol] → ADP [cytosol] + H+ [cytosol] + Phosphatidylglycerophosphate (ditetradec-7-enoyl, n-C14:1) [periplasm] + Phosphate [cytosol]. Phosphatidylglycerophosphate transport via ABC system (n-C14:1, periplasm), encoded by FOUD01000012_1_45 or FOUD01000016_1_107. MetaNetX MNXR102552.
- ATP [cytosol] + H2O [cytosol] + Phosphatidylglycerophosphate (dihexadecanoyl, n-C16:0) [cytosol] → ADP [cytosol] + H+ [cytosol] + Phosphatidylglycerophosphate (dihexadecanoyl, n-C16:0) [periplasm] + Phosphate [cytosol]. Phosphatidylglycerophosphate transport via ABC system (n-C16:0, periplasm), encoded by FOUD01000012_1_45 or FOUD01000016_1_107. MetaNetX MNXR102553.
- ATP [cytosol] + H2O [cytosol] + Phosphatidylglycerophosphate (dihexadec-9-enoyl, n-C16:1) [cytosol] → ADP [cytosol] + H+ [cytosol] + Phosphatidylglycerophosphate (dihexadec-9-enoyl, n-C16:1) [periplasm] + Phosphate [cytosol]. Phosphatidylglycerophosphate transport via ABC system (n-C16:1, periplasm), encoded by FOUD01000012_1_45 or FOUD01000016_1_107. MetaNetX MNXR102554.
- ATP [cytosol] + H2O [cytosol] + Phosphatidylglycerophosphate (dioctadecanoyl, n-C18:0) [cytosol] → ADP [cytosol] + H+ [cytosol] + Phosphatidylglycerophosphate (dioctadecanoyl, n-C18:0) [periplasm] + Phosphate [cytosol]. Phosphatidylglycerophosphate transport via ABC system (n-C18:0, periplasm), encoded by FOUD01000012_1_45 or FOUD01000016_1_107. MetaNetX MNXR102555.
- ATP [cytosol] + H2O [cytosol] + Phosphatidylglycerophosphate (dioctadec-11-enoyl, n-C18:1) [cytosol] → ADP [cytosol] + H+ [cytosol] + Phosphatidylglycerophosphate (dioctadec-11-enoyl, n-C18:1) [periplasm] + Phosphate [cytosol]. Phosphatidylglycerophosphate transport via ABC system (n-C18:1, periplasm), encoded by FOUD01000012_1_45 or FOUD01000016_1_107. MetaNetX MNXR102558.
- 3 Sodium [periplasm] + Phosphate [periplasm] → 3 Sodium [cytosol] + Phosphate [cytosol]. Phosphate transport in via three Na+ symporter (periplasm), encoded by FOUD01000008_1_35. MetaNetX MNXR102874.
- Sodium [periplasm] + (R)-Pantothenate [periplasm] → Sodium [cytosol] + (R)-Pantothenate [cytosol]. Pantothenate sodium symporter (periplasm), encoded by FOUD01000016_1_86. Rhea 29927, 29928; MetaNetX MNXR103054.
- H+ [periplasm] + Propionate (n-C3:0) [periplasm] → H+ [cytosol] + Propionate (n-C3:0) [cytosol]. H+/Propionate symporter (periplasm), encoded by FOUD01000023_1_9. MetaNetX MNXR103092.
- Sodium [periplasm] + Propionate (n-C3:0) [periplasm] → Sodium [cytosol] + Propionate (n-C3:0) [cytosol]. Na+/Propionate symporter (periplasm), encoded by FOUD01000015_1_53 or FOUD01000023_1_9. MetaNetX MNXR103093.
- H+ [periplasm] + 1-Propanol [periplasm] → H+ [cytosol] + 1-Propanol [cytosol]. Propanol transport in via proton symport (periplasm), no gene assigned. MetaNetX MNXR103124.
- ATP [cytosol] + H2O [cytosol] + L-Prolinylglycine [periplasm] → ADP [cytosol] + H+ [cytosol] + Phosphate [cytosol] + L-Prolinylglycine [cytosol]. L-Prolinylglycine (Pro-Gly) transport via ABC system (periplasm), no gene assigned. MetaNetX MNXR103190.
- ATP [cytosol] + H2O [cytosol] + L-Proline [periplasm] → ADP [cytosol] + H+ [cytosol] + Phosphate [cytosol] + L-Proline [cytosol]. L-proline transport via ABC system (periplasm), encoded by FOUD01000003_1_118. Rhea 29815, 29816; MetaNetX MNXR103210.
- Sodium [periplasm] + L-Proline [periplasm] → Sodium [cytosol] + L-Proline [cytosol]. Na+/Proline-L symporter (periplasm), encoded by FOUD01000015_1_53. Rhea 28967, 28968; MetaNetX MNXR103197.
- ATP [cytosol] + H2O [cytosol] + Putrescine [periplasm] → ADP [cytosol] + H+ [cytosol] + Phosphate [cytosol] + Putrescine [cytosol]. Putrescine transport via ABC system (periplasm) (EC 3.6.3.31), encoded by FOUD01000022_1_28 or (FOUD01000022_1_24 and FOUD01000022_1_25 and FOUD01000022_1_26 and FOUD01000022_1_28). Rhea 29995, 29996; MetaNetX MNXR103338.
- H+ [periplasm] + Pyruvate [periplasm] → H+ [cytosol] + Pyruvate [cytosol]. Pyruvate reversible transport via proton symport (periplasm), encoded by FOUD01000023_1_9. MetaNetX MNXR103385.
- Sodium [periplasm] + Pyruvate [periplasm] → Sodium [cytosol] + Pyruvate [cytosol]. Pyruvate transport via sodium symport, encoded by FOUD01000023_1_9. MetaNetX MNXR103387.
- P-methyltoluene [periplasm] → P-methyltoluene [cytosol]. P methyltoluene passive diffusion, no gene assigned. MetaNetX MNXR103388.
- ATP [cytosol] + H2O [cytosol] + D-Ribose [periplasm] → ADP [cytosol] + H+ [cytosol] + Phosphate [cytosol] + D-Ribose [cytosol]. D-ribose transport via ABC system (periplasm) (EC 3.6.3.17), encoded by FOUD01000003_1_120 or FOUD01000006_1_72 or FOUD01000006_1_76 or (FOUD01000003_1_119 and FOUD01000003_1_120) or (FOUD01000003_1_120 and FOUD01000006_1_72) or (FOUD01000003_1_120 and FOUD01000007_1_100). Rhea 29903, 29904; MetaNetX MNXR104034.
- ATP [cytosol] + H2O [cytosol] + Salmochelin-S4 [cytosol] → ADP [cytosol] + H+ [cytosol] + Phosphate [cytosol] + Salmochelin-S4 [periplasm]. Salmochelin S4 transport via ABC system periplasm, no gene assigned. MetaNetX MNXR104260.
- Phosphoenolpyruvate [cytosol] + D-Sorbitol [periplasm] → Pyruvate [cytosol] + D-Sorbitol 6-phosphate [cytosol]. D-sorbitol transport via PEP:Pyr PTS (periplasm), encoded by FOUD01000005_1_11. MetaNetX MNXR104290.
- L-Serine [cytosol] → L-Serine [periplasm]. L-serine export via facilitated transport, encoded by FOUD01000001_1_241.
- ATP [cytosol] + H2O [cytosol] + Sulfite [periplasm] → ADP [cytosol] + H+ [cytosol] + Phosphate [cytosol] + Sulfite [cytosol]. Sulfite transport via ABC system (periplasm), encoded by FOUD01000019_1_109. MetaNetX MNXR104458.
- Sodium [periplasm] + Sulfate [periplasm] → Sodium [cytosol] + Sulfate [cytosol]. Sulfate transport via sodium symport, encoded by FOUD01000002_1_141.
- Phosphoenolpyruvate [cytosol] + Sucrose [periplasm] → Pyruvate [cytosol] + Sucrose 6-phosphate [cytosol]. Sucrose transport via PEP:Pyr  (periplasm), encoded by FOUD01000005_1_11. MetaNetX MNXR104643.
- ATP [cytosol] + H2O [cytosol] + Taurine [periplasm] → ADP [cytosol] + H+ [cytosol] + Phosphate [cytosol] + Taurine [cytosol]. Taurine transport via ABC system (periplasm) (EC 3.6.3.36), encoded by FOUD01000011_1_116 or FOUD01000011_1_117 or FOUD01000019_1_49 or (FOUD01000005_1_68 and FOUD01000019_1_49) or (FOUD01000011_1_116 and FOUD01000019_1_49). Rhea 14613, 14614; MetaNetX MNXR104732.
- Thiocyanate [periplasm] ⇌ Thiocyanate [cytosol]. Thiocyanate transport via diffusion  periplasm to periplasm, spontaneous (no gene).
- 2 4 6 Trinitrotoluene [periplasm] → 2 4 6 Trinitrotoluene [cytosol]. Trinitrotoluene transport via diffusion  periplasm to cytosol  irreversible, no gene assigned.
- Toluene [periplasm] → Toluene [cytosol]. Toluene transport via diffusion, no gene assigned. MetaNetX MNXR104917.
- Phosphoenolpyruvate [cytosol] + Trehalose [periplasm] → Pyruvate [cytosol] + Alpha,alpha'-Trehalose 6-phosphate [cytosol]. Trehalose transport via PEP:Pyr PTS (periplasm) (EC 2.7.1.69), encoded by FOUD01000005_1_11. MetaNetX MNXR104931.
- H+ [periplasm] + Tetracycline [periplasm] → H+ [cytosol] + Tetracycline [cytosol]. Tetracycline transport, no gene assigned.
- H+ [periplasm] + Uracil [periplasm] → H+ [cytosol] + Uracil [cytosol]. Uracil transport in via proton symport (periplasm), encoded by FOUD01000002_1_176. Rhea 29239, 29240; MetaNetX MNXR105148.
- H+ [periplasm] + Xanthine [periplasm] → H+ [cytosol] + Xanthine [cytosol]. Xanthine transport in via proton symport (periplasm), encoded by FOUD01000002_1_176. Rhea 29663, 29664; MetaNetX MNXR105227.
- H+ [periplasm] + Potassium [periplasm] + Zinc [cytosol] → H+ [cytosol] + Potassium [cytosol] + Zinc [periplasm]. Zinc transport out via antiport (periplasm), encoded by FOUD01000003_1_196 or FOUD01000039_1_6 or (FOUD01000003_1_196 and FOUD01000030_1_2). MetaNetX MNXR105279.
- ATP [cytosol] + H2O [cytosol] + (2R,4S)-2-methyl-2,3,3,4-tetrahydroxytetrahydrofuran [periplasm] → ADP [cytosol] + H+ [cytosol] + (2R,4S)-2-methyl-2,3,3,4-tetrahydroxytetrahydrofuran [cytosol] + Phosphate [cytosol]. Autoinducer-2 ABC transporter, encoded by FOUD01000028_1_12.
- (2R,4S)-2-methyl-2,3,3,4-tetrahydroxytetrahydrofuran [cytosol] → (2R,4S)-2-methyl-2,3,3,4-tetrahydroxytetrahydrofuran [periplasm]. Quorum signal AI-2 exporter, encoded by FOUD01000005_1_34.
- L-Arabinose [periplasm] + ATP [cytosol] + H2O [cytosol] → ADP [cytosol] + L-Arabinose [cytosol] + H+ [cytosol] + Phosphate [cytosol]. L-arabinose transport via ABC system (periplasm) (EC 3.6.3.17), encoded by FOUD01000003_1_119 or FOUD01000003_1_120. MetaNetX MNXR95935.
- L-Arabinose [cytosol] + H+ [periplasm] → L-Arabinose [periplasm] + H+ [cytosol]. L-arabinose transport via proton antiport (periplasm), encoded by FOUD01000009_1_104. MetaNetX MNXR95937.
- Arsenate [periplasm] + H+ [periplasm] → Arsenate [cytosol] + H+ [cytosol]. Arsenate reversible transport via symport (periplasm), no gene assigned. MetaNetX MNXR96074.
- Arsenate [cytosol] + Sodium [periplasm] → Arsenate [periplasm] + Sodium [cytosol]. Arsenate transporter via sodium antiport (periplasm), encoded by FOUD01000006_1_93. MetaNetX MNXR96075.
- Choline [cytosol] + H+ [periplasm] → Choline [periplasm] + H+ [cytosol]. Choline transport via proton antiport (periplasm), encoded by FOUD01000014_1_71.
- Choline [periplasm] + Sodium [periplasm] → Choline [cytosol] + Sodium [cytosol]. Choline  sodium cotransport, encoded by FOUD01000002_1_169.
- ATP [cytosol] + Chromate [periplasm] + H2O [cytosol] → ADP [cytosol] + Chromate [cytosol] + H+ [cytosol] + Phosphate [cytosol]. Chromate transport via ABC system (periplasm), encoded by FOUD01000019_1_109. MetaNetX MNXR96912.
- Chromate [cytosol] + H+ [periplasm] → Chromate [periplasm] + H+ [cytosol]. Chromate transport out via proton antiport (cytoplasm to periplasm), encoded by FOUD01000003_1_67. MetaNetX MNXR96913.
- D Arabinose [periplasm] + ATP [cytosol] + H2O [cytosol] → ADP [cytosol] + D Arabinose [cytosol] + H+ [cytosol] + Phosphate [cytosol]. D-arabinose transport via ABC system (periplasm), encoded by FOUD01000003_1_120. MetaNetX MNXR95934.
- D Arabinose [cytosol] + H+ [periplasm] → D Arabinose [periplasm] + H+ [cytosol]. D-arabinose transport via proton antiport (periplasm), encoded by FOUD01000009_1_104. MetaNetX MNXR97149.
- Fe2+ [periplasm] + GTP [cytosol] + H2O [cytosol] → Fe2+ [cytosol] + GDP [cytosol] + H+ [cytosol] + Phosphate [cytosol]. Iron (II) transport via ABC system (GTP) (periplasm), encoded by FOUD01000001_1_36 or FOUD01000002_1_207. MetaNetX MNXR99502.
- Fe2+ [cytosol] + H+ [periplasm] + Potassium [periplasm] → Fe2+ [periplasm] + H+ [cytosol] + Potassium [cytosol]. Iron(II) transport out via antiport (periplasm), encoded by FOUD01000003_1_196 or (FOUD01000003_1_196 and FOUD01000030_1_2). MetaNetX MNXR99507.
- Glycine betaine [cytosol] + H+ [periplasm] → Glycine betaine [periplasm] + H+ [cytosol]. Glycine betaine transport via proton antiport (periplasm), encoded by FOUD01000014_1_71.
- Glycine betaine [periplasm] + Sodium [periplasm] → Glycine betaine [cytosol] + Sodium [cytosol]. Betaine transport  sodium symport, encoded by FOUD01000002_1_169.
- ATP [cytosol] + Reduced glutathione [cytosol] + H2O [cytosol] → ADP [cytosol] + Reduced glutathione [periplasm] + H+ [cytosol] + Phosphate [cytosol]. Glutathione export via ABC system (cytoplasm to periplasm), encoded by FOUD01000027_1_22 and FOUD01000027_1_23. Rhea 29787, 29788; MetaNetX MNXR100447.
- ATP [cytosol] + Reduced glutathione [periplasm] + H2O [cytosol] → ADP [cytosol] + Reduced glutathione [cytosol] + H+ [cytosol] + Phosphate [cytosol]. Reduced glutathione via ABC system (periplasm), encoded by FOUD01000018_1_90. Rhea 29787, 29788; MetaNetX MNXR100448.
- ATP [cytosol] + H2O [cytosol] + L-Leucine [periplasm] → ADP [cytosol] + H+ [cytosol] + L-Leucine [cytosol] + Phosphate [cytosol]. L-leucine transport via ABC system (periplasm), encoded by FOUD01000003_1_118 or (FOUD01000004_1_107 and FOUD01000004_1_108 and FOUD01000004_1_109) or (FOUD01000004_1_107 and FOUD01000004_1_108 and FOUD01000004_1_109 and FOUD01000004_1_110) or (FOUD01000004_1_107 and FOUD01000004_1_108 and FOUD01000004_1_109 and FOUD01000004_1_110 and FOUD01000004_1_111). Rhea 29807, 29808; MetaNetX MNXR101054.
- H+ [periplasm] + L-Leucine [cytosol] → H+ [cytosol] + L-Leucine [periplasm]. L-leucine transport out via proton antiport (periplasm), encoded by FOUD01000006_1_35.
- H+ [periplasm] + L-Leucine [periplasm] → H+ [cytosol] + L-Leucine [cytosol]. L-leucine reversible transport via proton symport (periplasm), encoded by FOUD01000021_1_90. MetaNetX MNXR101055.
- ATP [cytosol] + H2O [cytosol] + L-Lysine [periplasm] → ADP [cytosol] + H+ [cytosol] + L-Lysine [cytosol] + Phosphate [cytosol]. L-lysine transport via ABC system (periplasm) (EC 3.6.3.21), encoded by FOUD01000022_1_79 and FOUD01000022_1_80 and FOUD01000022_1_81 and FOUD01000022_1_82. Rhea 29887, 29888; MetaNetX MNXR101265.
- H+ [periplasm] + L-Lysine [cytosol] → H+ [cytosol] + L-Lysine [periplasm]. L-lysine transport out via proton antiport (cytoplasm to periplasm), encoded by FOUD01000004_1_205. MetaNetX MNXR101267.
- ATP [cytosol] + H2O [cytosol] + L-Methionine [periplasm] → ADP [cytosol] + H+ [cytosol] + L-Methionine [cytosol] + Phosphate [cytosol]. L-methionine transport via ABC system (periplasm), encoded by FOUD01000008_1_18. Rhea 29779, 29780; MetaNetX MNXR101489.
- H+ [periplasm] + L-Methionine [cytosol] → H+ [cytosol] + L-Methionine [periplasm]. L-methionine tranport out via proton antiport (periplasm), encoded by FOUD01000006_1_35.
- ATP [cytosol] + H2O [cytosol] + Protoheme [periplasm] → ADP [cytosol] + H+ [cytosol] + Protoheme [cytosol] + Phosphate [cytosol]. Protoheme transport via ABC system  periplasm to cytosol, encoded by FOUD01000006_1_168 and FOUD01000006_1_169 and FOUD01000006_1_170 and FOUD01000006_1_171.
- ATP [cytosol] + H2O [cytosol] + Protoheme [cytosol] → ADP [cytosol] + H+ [cytosol] + Protoheme [periplasm] + Phosphate [cytosol]. Protoheme transport via ABC system (periplasm) (EC 3.6.3.41), encoded by FOUD01000016_1_59 or (FOUD01000016_1_55 and FOUD01000016_1_56 and FOUD01000016_1_57). Rhea 19261, 19262; MetaNetX MNXR102624.
- ATP [cytosol] + H2O [cytosol] + L-Threonine [periplasm] → ADP [cytosol] + H+ [cytosol] + Phosphate [cytosol] + L-Threonine [cytosol]. L-threonine transport via ABC system (periplasm), encoded by (FOUD01000004_1_107 and FOUD01000004_1_108 and FOUD01000004_1_109) or (FOUD01000004_1_107 and FOUD01000004_1_108 and FOUD01000004_1_109 and FOUD01000004_1_110) or (FOUD01000004_1_107 and FOUD01000004_1_108 and FOUD01000004_1_109 and FOUD01000004_1_110 and FOUD01000004_1_111). MetaNetX MNXR104849.
- H+ [periplasm] + L-Threonine [cytosol] → H+ [cytosol] + L-Threonine [periplasm]. L-threonine efflux transport via proton antiport (periplasm), encoded by FOUD01000002_1_183. Rhea 28995, 28996; MetaNetX MNXR104851.
- ATP [cytosol] + H2O [cytosol] + L-Valine [periplasm] → ADP [cytosol] + H+ [cytosol] + Phosphate [cytosol] + L-Valine [cytosol]. L-valine transport via ABC system (periplasm), encoded by (FOUD01000004_1_107 and FOUD01000004_1_108 and FOUD01000004_1_109) or (FOUD01000004_1_107 and FOUD01000004_1_108 and FOUD01000004_1_109 and FOUD01000004_1_110) or (FOUD01000004_1_107 and FOUD01000004_1_108 and FOUD01000004_1_109 and FOUD01000004_1_110 and FOUD01000004_1_111). Rhea 29803, 29804; MetaNetX MNXR105187.
- H+ [periplasm] + L-Valine [cytosol] → H+ [cytosol] + L-Valine [periplasm]. L-valine transport out via proton antiport (periplasm), encoded by FOUD01000001_1_244.
- H+ [periplasm] + L-Valine [periplasm] → H+ [cytosol] + L-Valine [cytosol]. L-valine reversible transport via proton symport (periplasm), encoded by FOUD01000001_1_244 or FOUD01000021_1_90. MetaNetX MNXR105188.

Subsystem: Transport, Inner Membrane